One subsystem of Parabacteroides_sp__ASF519_SEED_model (gregmedlock/bagm), a genome-scale metabolic model of Parabacteroides sp. ASF519: 15 reactions and 25 genes.
The model file names no subsystems; reactions are grouped by the subsystem or pathway that their identifiers have in BiGG, VMH, KEGG or MetaCyc, so a group may be only a fragment of its pathway.

1. L-Aspartic acid:oxygen oxidoreductase (deaminating), EC 1.4.3.16, 1.4.3.2
   H2O + O2 + L-Aspartate => NH3 + H2O2 + Oxaloacetate  (cytosol_0)
   Genes: fig|1235803.3.peg.1894

2. L-Aspartate:2-oxoglutarate aminotransferase, EC 2.6.1.1
   2-Oxoglutarate + L-Aspartate <=> L-Glutamate + Oxaloacetate  (cytosol_0)
   Genes: fig|1235803.3.peg.640 or fig|1235803.3.peg.3966 or fig|1235803.3.peg.2655 or fig|1235803.3.peg.4985

3. S 1 pyrroline 5 carboxylate NAD plus oxidoreductase, EC 1.5.1.12
   2 H2O + NAD + 1-Pyrroline-5-carboxylate <=> NADH + L-Glutamate + H+  (cytosol_0)
   Genes: fig|1235803.3.peg.677

4. L-Glutamate:ammonia ligase (ADP-forming), EC 6.3.1.2
   ATP + NH3 + L-Glutamate => ADP + Phosphate + L-Glutamine + H+  (cytosol_0)
   Genes: (fig|1235803.3.peg.3185 or fig|1235803.3.peg.4016) or fig|1235803.3.peg.264

5. L-aspartate:L-glutamine amido-ligase (AMP-forming), EC 6.3.5.4
   H2O + ATP + L-Aspartate + L-Glutamine => PPi + AMP + L-Glutamate + 2 H+ + L-Asparagine  (cytosol_0)
   Genes: fig|1235803.3.peg.4026

6. L-Glutamate:NADP+ oxidoreductase (deaminating), EC 1.4.1.3, 1.4.1.4
   H2O + NADP + L-Glutamate <=> NADPH + NH3 + 2-Oxoglutarate + H+  (cytosol_0)
   Genes: fig|1235803.3.peg.3508 or fig|1235803.3.peg.3472

7. L-Glutamate:NADP+ oxidoreductase (transaminating), EC 1.4.1.13
   NADP + 2 L-Glutamate <=> NADPH + 2-Oxoglutarate + L-Glutamine + H+  (cytosol_0)
   Genes: fig|1235803.3.peg.4027 and fig|1235803.3.peg.4028

8. L-Glutamine amidohydrolase, EC 3.5.1.2, 3.5.1.38, 6.3.5.4
   H2O + L-Glutamine => NH3 + L-Glutamate  (cytosol_0)
   Genes: fig|1235803.3.peg.1949 or fig|1235803.3.peg.4014

9. L glutamate 1 carboxy lyase 4 aminobutanoate forming, EC 4.1.1.15
   L-Glutamate + H+ => CO2 + GABA  (cytosol_0)
   Genes: fig|1235803.3.peg.1948 or fig|1235803.3.peg.4291

10. L glutamine D fructose 6 phosphate isomerase deaminating, EC 2.6.1.16
   D-fructose-6-phosphate + L-Glutamine => L-Glutamate + D-Glucosamine phosphate  (cytosol_0)
   Genes: unknown gene

11. L-Aspartate:ammonia ligase (AMP-forming), EC 6.3.1.1, 6.3.5.4
   ATP + NH3 + L-Aspartate => PPi + AMP + 2 H+ + L-Asparagine  (cytosol_0)
   Genes: fig|1235803.3.peg.4017 or fig|1235803.3.peg.3032

12. Carbon dioxide ammonia ligase ADP forming carbamate phosphorylating, EC 6.3.4.16, 6.3.4.16-
   H2O + 2 ATP + CO2 + NH3 <=> 2 ADP + Phosphate + 3 H+ + Carbamoylphosphate  (cytosol_0)
   Genes: fig|1235803.3.peg.499

13. L-Alanine:NAD+ oxidoreductase (deaminating), EC 1.4.1.1
   H2O + NAD + L-Alanine <=> NADH + NH3 + Pyruvate + H+  (cytosol_0)
   Genes: fig|1235803.3.peg.2177 or fig|1235803.3.peg.3735

14. L-Citrulline:L-aspartate ligase (AMP-forming), EC 6.3.4.5
   ATP + L-Aspartate + Citrulline <=> PPi + AMP + 2 H+ + L-Argininosuccinate  (cytosol_0)
   Genes: fig|1235803.3.peg.666

15. 2 Nomega L argininosuccinate arginine lyase fumarate forming, EC 4.3.2.1
   L-Argininosuccinate <=> L-Arginine + Fumarate  (cytosol_0)
   Genes: fig|1235803.3.peg.2991

Subsystem: Alanine, aspartate and glutamate metabolism